One subsystem of AGORA2 Escherichia coli KTE225, a genome-scale metabolic model of Escherichia coli KTE225, version 2.01: 36 reactions and 63 genes.

1. 6-phospho-beta-glucosidase, EC 3.2.1.86
   H2O + Salicin 6-phosphate -> 2-(Hydroxymethyl)phenol + D-Glucose 6-phosphate  (cytosol)
   Genes: WP_001513393.1 or WP_000110331.1 or A17O_RS02570 or WP_000078760.1
   MetaNetX MNXR68225

2. alpha-D-Glucose 6-phosphate ketol-isomerase, EC 5.3.1.9
   D-Glucose 6-phosphate <-> beta-D-glucose 6-phosphate  (cytosol)
   Genes: A17O_RS20230 or WP_000789993.1
   MetaNetX MNXR69084

3. beta-D-Glucose 6-phosphate ketol-isomerase, EC 5.3.1.9
   beta-D-glucose 6-phosphate <-> D-Fructose 6-phosphate  (cytosol)
   Genes: WP_000789993.1 or A17O_RS20230
   MetaNetX MNXR82946

4. Phosphofructokinase, EC 2.7.1.11
   ATP + D-Fructose 6-phosphate -> ADP + D-Fructose 1,6-bisphosphate + H+  (cytosol)
   Genes: 1181771.3.3177_23.peg or 1181771.3.689_22.peg
   MetaNetX MNXR102507

5. Fructose-Bisphosphate Aldolase, EC 4.1.2.13
   D-Fructose 1,6-bisphosphate <-> Dihydroxyacetone phosphate + Glyceraldehyde 3-phosphate  (cytosol)
   Genes: 1181771.3.224_5.peg or 1181771.3.3701_4.peg or 1181771.3.4544_5.peg
   Rhea 14732; KEGG R01068; MetaNetX MNXR99459

6. Triose-Phosphate Isomerase, EC 5.3.1.1
   Dihydroxyacetone phosphate <-> Glyceraldehyde 3-phosphate  (cytosol)
   Genes: 1181771.3.692_45.peg
   KEGG R01015; MetaNetX MNXR104918

7. Glyceraldehyde-3-Phosphate Dehydrogenase, EC 1.2.1.12, 1.2.1.59
   Glyceraldehyde 3-phosphate + NAD+ + phosphate <-> 3-Phospho-D-glyceroyl phosphate + H+ + NADH  (cytosol)
   Genes: 1181771.3.2835_11.peg
   Rhea 10303; KEGG R01061; MetaNetX MNXR100040

8. Acylphosphatase, EC 3.6.1.7
   3-Phospho-D-glyceroyl phosphate + H2O -> 3-Phospho-D-glycerate + H+ + phosphate  (cytosol)
   Genes: A17O_RS13070
   KEGG R01515; MetaNetX MNXR95410

9. Phosphoglycerate Kinase, EC 2.7.2.3
   3-Phospho-D-glycerate + ATP <-> 3-Phospho-D-glyceroyl phosphate + ADP  (cytosol)
   Genes: 1181771.3.4545_30.peg
   Rhea 14804; KEGG R01512; MetaNetX MNXR102538

10. Diphosphoglyceromutase, EC 5.4.2.4
   3-Phospho-D-glyceroyl phosphate <-> 2,3-bisphosphonato-D-glycerate(5-) + H+  (cytosol)
   Genes: A17O_RS06935
   MetaNetX MNXR97765

11. Phosphoglycerate Mutase, EC 5.4.2.1, 5.4.2.11, 5.4.2.12
   D-Glycerate 2-phosphate <-> 3-Phospho-D-glycerate  (cytosol)
   Genes: 1181771.3.1246_33.peg or 1181771.3.2096_33.peg
   Rhea 15904; KEGG R01518; MetaNetX MNXR102547

12. Fructose-Bisphosphatase, EC 3.1.3.11
   D-Fructose 1,6-bisphosphate + H2O -> D-Fructose 6-phosphate + phosphate  (cytosol)
   Genes: 1181771.3.1007_8.peg or 1181771.3.4554_10.peg or 1181771.3.698_10.peg
   MetaNetX MNXR99465

13. Glucose-6-Phosphate Isomerase, EC 5.3.1.9
   D-Glucose 6-phosphate <-> D-Fructose 6-phosphate  (cytosol)
   Genes: 1181771.3.4239_27.peg or 1181771.3.800_27.peg
   MetaNetX MNXR102535

14. Phosphoglucomutase, EC 5.4.2.2, 5.4.2.5, 5.4.2.8
   D-Glucose 1-phosphate <-> D-Glucose 6-phosphate  (cytosol)
   Genes: A17O_RS14445 or WP_001295675.1
   KEGG R08639; MetaNetX MNXR102548

15. Salicin 6 phosphate glucohydrolase, EC 3.2.1.86
   H2O + Salicin 6-phosphate -> 2-(Hydroxymethyl)phenol + beta-D-glucose 6-phosphate  (cytosol)
   Genes: A17O_RS03565 or (WP_001513393.1 or WP_000110331.1 or A17O_RS02570 or WP_000078760.1) or (WP_000110331.1 or WP_001513393.1 or A17O_RS02570 or WP_000078760.1)
   MetaNetX MNXR54928

16. Arbutin 6-phosphate glucohydrolase, EC 3.2.1.86
   Arbutin 6-phosphate + H2O -> D-Glucose 6-phosphate + Hydroquinone  (cytosol)
   Genes: A17O_RS02570 or WP_000078760.1 or WP_001513393.1 or WP_000110331.1
   MetaNetX MNXR80352

17. Arbutin 6-phosphate glucohydrolase, EC 3.2.1.86
   Arbutin 6-phosphate + H2O -> beta-D-glucose 6-phosphate + Hydroquinone  (cytosol)
   Genes: A17O_RS03565 or (WP_000110331.1 or WP_001513393.1 or A17O_RS02570 or WP_000078760.1) or (A17O_RS02570 or WP_000078760.1 or WP_001513393.1 or WP_000110331.1)
   MetaNetX MNXR79708

18. alcohol dehydrogenase (ethanol), EC 1.1.1.1, 1.1.1.71
   Ethanol + NAD+ <-> Acetaldehyde + H+ + NADH  (cytosol)
   Genes: (A17O_RS22425 or A17O_RS16375 or A17O_RS19060 or WP_000645191.1 or WP_001362455.1 or A17O_RS11550 or A17O_RS10365) or (A17O_RS16375 or A17O_RS19060 or WP_000645191.1 or A17O_RS22425 or A17O_RS10365 or WP_001362455.1 or A17O_RS11550)
   Rhea 25293; KEGG R00754; MetaNetX MNXR95725

19. Aldehyde Dehydrogenase (Acetaldehyde, NAD), EC 1.2.1.3, 1.2.1.5
   Acetaldehyde + H2O + NAD+ -> Acetate + 2 H+ + NADH  (cytosol)
   Genes: WP_000153502.1 or WP_016239012.1 or WP_001309845.1 or WP_001075682.1
   Rhea 25297; KEGG R00710; MetaNetX MNXR95749

20. Acetyl Coenzyme A Synthetase, EC 6.2.1.1
   Acetate + ATP + CoA -> Acetyl-CoA + AMP + Diphosphate  (cytosol)
   Genes: WP_000078200.1 or A17O_RS20015
   Rhea 23179; KEGG R00235; MetaNetX MNXR95413

21. pyruvate dehydrogenase (dihydrolipoamide) reversible, EC 2.3.1.12
   S-Acetyldihydrolipoamide + CoA <-> Acetyl-CoA + dihydrolipoamide  (cytosol)
   Genes: A17O_RS17615
   MetaNetX MNXR55828

22. pyruvate dehydrogenase (dihydrolipoamide dehydrogenase), EC 1.8.1.4
   dihydrolipoamide + NAD+ -> H+ + lipoamide + NADH  (cytosol)
   Genes: A17O_RS17610 or A17O_RS17610 or A17O_RS16495
   MetaNetX MNXR55548

23. aldehyde dehydrogenase D glyceraldehyde NAD
   D-Glyceraldehyde + H2O + NAD+ -> D-glycerate + 2 H+ + NADH  (cytosol)
   Genes: WP_000153502.1 or WP_016239012.1 or WP_001075682.1 or WP_001309845.1

24. 6-phospho-beta-glucosidase, EC 3.2.1.86
   6-Phospho-beta-D-glucosyl-(1,4)-D-glucose + H2O -> D-Glucose 6-phosphate + D-glucose  (cytosol)
   Genes: (A17O_RS02570 or WP_000078760.1 or WP_000110331.1 or WP_001513393.1) or (A17O_RS02570 or WP_000078760.1 or WP_001513393.1 or WP_000110331.1)
   MetaNetX MNXR93692

25. aldose 1-epimerase (glucose), reversible, EC 5.1.3.3
   beta D-glucose <-> D-glucose  (cytosol)
   Genes: (WP_001167544.1 or A17O_RS14130) or A17O_RS14115
   MetaNetX MNXR93728

26. Hexokinase (D-Glucose:ATP), EC 2.7.1.1, 2.7.1.2
   ATP + D-glucose -> ADP + D-Glucose 6-phosphate + H+  (cytosol)
   Genes: A17O_RS05105 or WP_000170346.1
   Rhea 17828; KEGG R00299; MetaNetX MNXR100612

27. Enolase, EC 4.2.1.11
   D-Glycerate 2-phosphate <-> H2O + Phosphoenolpyruvate  (cytosol)
   Genes: 1181771.3.4384_3.peg
   Rhea 10167; KEGG R00658; MetaNetX MNXR97932

28. Pyruvate Kinase, EC 2.7.1.40
   ADP + H+ + Phosphoenolpyruvate -> ATP + Pyruvate  (cytosol)
   Genes: 1181771.3.3129_36.peg or 1181771.3.3317_36.peg
   Rhea 18160; KEGG R00200; MetaNetX MNXR103371

29. L-Lactate Dehydrogenase, EC 1.1.1.27
   L-lactate + NAD+ <-> H+ + NADH + Pyruvate  (cytosol)
   Genes: A17O_RS22345 or A17O_RS22345
   Rhea 23447; KEGG R00703; MetaNetX MNXR101040

30. phosphoenolpyruvate synthase, EC 2.7.9.2
   ATP + H2O + Pyruvate -> AMP + 2 H+ + Phosphoenolpyruvate + phosphate  (cytosol)
   Genes: A17O_RS09115 or WP_000069361.1
   MetaNetX MNXR4414

31. fructose-1-phosphate kinase, EC 2.7.1.56
   ATP + D-Fructose 1-phosphate -> ADP + D-Fructose 1,6-bisphosphate + H+  (cytosol)
   Genes: (unknown gene and (WP_000091263.1 or A17O_RS06135)) or (WP_000053399.1 or A17O_RS14125)
   MetaNetX MNXR2301

32. Glucose-1-phosphatase, irreversible
   D-Glucose 1-phosphate + H2O -> D-glucose + phosphate  (cytosol)
   Genes: A17O_RS12940

33. glucose-1-phosphate adenylyltransferase, EC 2.7.7.27
   ATP + D-Glucose 1-phosphate + H+ -> ADP alpha-D-glucoside(2-) + Diphosphate  (cytosol)
   Genes: (A17O_RS23420 or WP_000253975.1) and unknown gene
   MetaNetX MNXR33815

34. ATPD-glucose 6-phosphotransferase, EC 2.7.1.1
   ATP + beta D-glucose -> ADP + beta-D-glucose 6-phosphate + H+  (cytosol)
   Genes: WP_000170346.1 or A17O_RS05105
   MetaNetX MNXR5673

35. 3-Phospho-D-erythronate hydro-lyase
   3-Phospho-D-erythronate <-> H2O + Phosphoenol-4-deoxy-3-tetrulosonate  (cytosol)
   Genes: A17O_RS05655 or WP_001255627.1

36. Phosphofructokinase, EC 2.7.1.11
   ATP + D-Tagatose 6-phosphate -> ADP + H+ + D-Tagatose 1,6-biphosphate  (cytosol)
   Genes: ((A17O_RS06135 or WP_000091263.1) and unknown gene) or A17O_RS20810 or (WP_000053399.1 or A17O_RS14125)
   MetaNetX MNXR4173

Genes: WP_001513393.1, WP_000110331.1, A17O_RS02570, WP_000078760.1, A17O_RS03565, WP_000078200.1, A17O_RS20015, A17O_RS13070, A17O_RS22425, A17O_RS16375, A17O_RS19060, WP_000645191.1, WP_001362455.1, A17O_RS11550, A17O_RS10365, WP_000153502.1, WP_016239012.1, WP_001309845.1, WP_001075682.1, A17O_RS06935, 1181771.3.4384_3.peg, 1181771.3.224_5.peg, 1181771.3.3701_4.peg, 1181771.3.4544_5.peg, 1181771.3.1007_8.peg, 1181771.3.4554_10.peg, 1181771.3.698_10.peg, WP_000091263.1, A17O_RS06135, WP_000053399.1, A17O_RS14125, A17O_RS12940, A17O_RS20230, WP_000789993.1, WP_001167544.1, A17O_RS14130, A17O_RS14115, 1181771.3.2835_11.peg, A17O_RS23420, WP_000253975.1, A17O_RS05105, WP_000170346.1, A17O_RS22345, A17O_RS17615, A17O_RS17610, A17O_RS16495, A17O_RS05655, WP_001255627.1, 1181771.3.3177_23.peg, 1181771.3.689_22.peg, A17O_RS20810, 1181771.3.4239_27.peg, 1181771.3.800_27.peg, 1181771.3.4545_30.peg, 1181771.3.1246_33.peg, 1181771.3.2096_33.peg, A17O_RS14445, WP_001295675.1, A17O_RS09115, WP_000069361.1, 1181771.3.3129_36.peg, 1181771.3.3317_36.peg, 1181771.3.692_45.peg

Subsystem: Glycolysis/gluconeogenesis